A KEGG organism pathway
Organism: Brucella suis ZW046 (Prokaryotes > Bacteria > Alphaproteobacteria > Brucella)
Projected from a reference pathway through KEGG orthologs, so not all of it need apply to this organism.

## Reactions
* 5-Oxopentanoate <=> Glutarate. 5-Oxopentanoate + NAD+ + H2O <=> Glutarate + NADH + H+ (R02401, EC 1.2.1.20). Catalysed by succinate-semialdehyde dehydrogenase / glutarate-semialdehyde dehydrogenase: IY72_07510, IY72_12605, IY72_16370, gabD (IY72_07865).
* (S)-2-Hydroxyglutarate => 2-Oxoglutarate. (S)-2-Hydroxyglutarate + Quinone <=> 2-Oxoglutarate + Hydroquinone (R12217, EC 1.1.5.13). Catalysed by (S)-2-hydroxyglutarate dehydrogenase: IY72_15970.
* Glutarate => Glutaryl-CoA. Glutarate + Succinyl-CoA <=> Glutaryl-CoA + Succinate (R13035, EC 2.8.3.-). Catalysed by glutaryl-CoA transferase: IY72_05150, IY72_05145, IY72_11730.
* Glutaryl-CoA => Crotonoyl-CoA. Glutaryl-CoA + Electron-transferring flavoprotein <=> Crotonoyl-CoA + Reduced electron-transferring flavoprotein + CO2 (R02488, EC 1.3.8.6). Catalysed by glutaryl-CoA dehydrogenase: IY72_05155.
* Crotonoyl-CoA => (S)-3-Hydroxybutanoyl-CoA. (S)-3-Hydroxybutanoyl-CoA <=> Crotonoyl-CoA + H2O (R03026, EC 4.2.1.17). Catalysed by enoyl-CoA hydratase: IY72_10735, IY72_09940, IY72_07565, IY72_11720, IY72_16425; 3-hydroxyacyl-CoA dehydrogenase / enoyl-CoA hydratase / 3-hydroxybutyryl-CoA epimerase: IY72_14930.
* (S)-3-Hydroxybutanoyl-CoA <=> Acetoacetyl-CoA. (S)-3-Hydroxybutanoyl-CoA + NAD+ <=> Acetoacetyl-CoA + NADH + H+ (R01975, EC 1.1.1.35). Catalysed by 3-hydroxyacyl-CoA dehydrogenase / enoyl-CoA hydratase / 3-hydroxybutyryl-CoA epimerase: IY72_14930.
* Acetoacetyl-CoA => Acetyl-CoA. 2 Acetyl-CoA <=> CoA + Acetoacetyl-CoA (R00238, EC 2.3.1.9). Catalysed by acetyl-CoA C-acetyltransferase: IY72_14935, IY72_14095, IY72_12865, IY72_08455.
* D-Lysine <=> 6-Amino-2-oxohexanoate (R13034). Catalysed by D-lysine oxidase: IY72_13745.
* Delta1-Piperideine-2-carboxylate => L-Pipecolate. L-Pipecolate + NADP+ <=> Delta1-Piperideine-2-carboxylate + NADPH + H+ (R02203, EC 1.5.1.21). Catalysed by delta1-piperideine-2-carboxylate reductase: IY72_11815.
* L-Pipecolate => (S)-2,3,4,5-Tetrahydropyridine-2-carboxylate. (S)-2,3,4,5-Tetrahydropyridine-2-carboxylate <=> L-Pipecolate (R08414). Catalysed by L-pipecolate oxidase: IY72_15460.
* L-2-Aminoadipate 6-semialdehyde <=> L-2-Aminoadipate (R13037). Catalysed by L-aminoadipate-semialdehyde dehydrogenase: IY72_15475.
* 2-Oxoadipate => (R)-2-Hydroxyglutarate. 2-Oxoadipate + Oxygen <=> (R)-2-Hydroxyglutarate + CO2 (R13011, EC 1.13.11.93). Catalysed by 2-oxoadipate dioxygenase/decarboxylase: IY72_15470.
* [Dihydrolipoyllysine-residue succinyltransferase] S-glutaryldihydrolipoyllysine => Glutaryl-CoA. Glutaryl-CoA + Enzyme N6-(dihydrolipoyl)lysine <=> CoA + [Dihydrolipoyllysine-residue succinyltransferase] S-glutaryldihydrolipoyllysine (R02571, EC 2.3.1.61). Catalysed by 2-oxoglutarate dehydrogenase E2 component (dihydrolipoamide succinyltransferase): IY72_09175.
* Enzyme N6-(dihydrolipoyl)lysine => Enzyme N6-(lipoyl)lysine. Enzyme N6-(dihydrolipoyl)lysine + NAD+ <=> Enzyme N6-(lipoyl)lysine + NADH + H+ (R07618, EC 1.8.1.4). Catalysed by dihydrolipoyl dehydrogenase: IY72_05340, IY72_09155, IY72_13225.
* D-Lysine <=> 6-Amino-2-oxohexanoate. D-Lysine + 2-Oxo acid <=> 6-Amino-2-oxohexanoate + D-Amino acid (R02851, EC 2.6.1.21). Catalysed by D-alanine transaminase: IY72_15610.
* 4-Trimethylammoniobutanal => 4-Trimethylammoniobutanoate. 4-Trimethylammoniobutanal + NAD+ + H2O <=> 4-Trimethylammoniobutanoate + NADH + H+ (R03283, EC 1.2.1.3). Catalysed by aldehyde dehydrogenase (NAD+): IY72_16020, IY72_13945.

Name of this pathway: Lysine degradation - Brucella suis ZW046
KEGG pathway bsg00310
Class: Metabolism > Amino acid metabolism
